AGORA2 Sarcina nov ERR2221152: Butanoate metabolism
Organism: Sarcina nov ERR2221152
3 reactions and 4 genes.

1. acyl-CoA dehydrogenase (butanoyl-CoA), EC 1.3.8.1
   crotonoyl-CoA(4-) + proton + Nicotinamide adenine dinucleotide - reduced ⇌ Butanoyl-CoA + Nicotinamide adenine dinucleotide  (cytosol)
   Genes: ERR2221152.contigs.RAST.CDS.993

2. Butyrate kinase, reversible, EC 2.7.2.7
   ATP + Butyrate ⇌ ADP + Butanoyl phosphate  (cytosol)
   Genes: ERR2221152.contigs.RAST.CDS.1293 or ERR2221152.contigs.RAST.CDS.1292

3. acetoacetyl-CoA reductase, EC 1.1.1.36
   Acetoacetyl-CoA + proton + Nicotinamide adenine dinucleotide phosphate - reduced ⇌ (S)-3-hydroxybutanoyl-CoA(4-) + Nicotinamide adenine dinucleotide phosphate  (cytosol)
   Genes: ERR2221152.contigs.RAST.CDS.996